Pathway: Glycine, serine and threonine metabolism - Bacillus thuringiensis HD-771
KEGG pathway bti00260
Organism: Bacillus thuringiensis HD-771 (Prokaryotes > Bacteria > Bacilli > Bacillus)
Derived from the reference map by orthology, which does not show that the pathway is active here.
Class: Metabolism > Amino acid metabolism

## Threonine biosynthesis, aspartate => homoserine => threonine (module M00018, complete in this genome)
1) L-Aspartate => 4-Phospho-L-aspartate. ATP + L-Aspartate <=> ADP + 4-Phospho-L-aspartate (R00480, EC 2.7.2.4). Catalysed by aspartate kinase: BTG_00250, BTG_11685.
2) 4-Phospho-L-aspartate => L-Aspartate 4-semialdehyde. L-Aspartate 4-semialdehyde + Orthophosphate + NADP+ <=> 4-Phospho-L-aspartate + NADPH + H+ (R02291, EC 1.2.1.11). Catalysed by aspartate-semialdehyde dehydrogenase: BTG_00245, BTG_08050.
3) L-Aspartate 4-semialdehyde <=> L-Homoserine. L-Homoserine + NAD+ <=> L-Aspartate 4-semialdehyde + NADH + H+ (R01773, EC 1.1.1.3). Catalysed by homoserine dehydrogenase: BTG_06690, BTG_10105, BTG_21365. Alternatively: L-Homoserine + NADP+ <=> L-Aspartate 4-semialdehyde + NADPH + H+ (R01775, EC 1.1.1.3). Catalysed by homoserine dehydrogenase: BTG_06690, BTG_10105, BTG_21365.
4) L-Homoserine => O-Phospho-L-homoserine. ATP + L-Homoserine <=> ADP + O-Phospho-L-homoserine (R01771, EC 2.7.1.39). Catalysed by homoserine kinase: BTG_10095.
5) O-Phospho-L-homoserine => L-Threonine. O-Phospho-L-homoserine + H2O <=> L-Threonine + Orthophosphate (R01466, EC 4.2.3.1). Catalysed by threonine synthase: BTG_10100.

## Glycine cleavage system (module M00621, complete in this genome)
1) Glycine + Lipoylprotein <=> [Protein]-S8-aminomethyldihydrolipoyllysine + CO2 (R03425, EC 1.4.4.2). Catalysed by glycine cleavage system P protein (glycine dehydrogenase) subunit 1: BTG_28265; glycine cleavage system P protein (glycine dehydrogenase) subunit 2: BTG_28270.
2) [Protein]-S8-aminomethyldihydrolipoyllysine + Tetrahydrofolate <=> Dihydrolipoylprotein + 5,10-Methylenetetrahydrofolate + Ammonia (R04125, EC 2.1.2.10). Catalysed by glycine cleavage system T protein (aminomethyltransferase): gcvT (BTG_28260).
3) Dihydrolipoylprotein => Lipoylprotein. Dihydrolipoylprotein + NAD+ <=> Lipoylprotein + NADH + H+ (R03815, EC 1.8.1.4). Catalysed by dihydrolipoyl dehydrogenase: acoL (BTG_05825), BTG_28585, BTG_29580.
4) From the substrate of step 2: Glycine + Tetrahydrofolate => Ammonia + 5,10-Methylenetetrahydrofolate. Glycine + Tetrahydrofolate + NAD+ <=> 5,10-Methylenetetrahydrofolate + Ammonia + CO2 + NADH + H+ (R01221, EC 1.4.1.27). Catalysed by glycine cleavage system P protein (glycine dehydrogenase) subunit 1: BTG_28265; glycine cleavage system P protein (glycine dehydrogenase) subunit 2: BTG_28270; dihydrolipoyl dehydrogenase: acoL, BTG_28585, BTG_29580; glycine cleavage system T protein (aminomethyltransferase): gcvT; glycine cleavage system H protein: BTG_23625.

## Serine biosynthesis, glycerate-3P => serine (module M00020, partly present)
1) 3-Phospho-D-glycerate <=> 3-Phosphonooxypyruvate. 3-Phospho-D-glycerate + NAD+ <=> 3-Phosphonooxypyruvate + NADH + H+ (R01513, EC 1.1.1.95). Catalysed by D-3-phosphoglycerate dehydrogenase / 2-oxoglutarate reductase: BTG_03190.
2) 3-Phosphonooxypyruvate <=> O-Phospho-L-serine. O-Phospho-L-serine + 2-Oxoglutarate <=> 3-Phosphonooxypyruvate + L-Glutamate (R04173, EC 2.6.1.52). Catalysed by phosphoserine aminotransferase: BTG_03185.
3) O-Phospho-L-serine => L-Serine. Reaction R00582. No gene is listed for this step.

## Further reactions
  Glycine <=> L-Serine. 5,10-Methylenetetrahydrofolate + Glycine + H2O <=> Tetrahydrofolate + L-Serine (R00945, EC 2.1.2.1). Catalysed by glycine hydroxymethyltransferase: glyA (BTG_21815).
  L-Serine => Pyruvate. L-Serine <=> Pyruvate + Ammonia (R00220, EC 4.3.1.17, 4.3.1.19). Catalysed by L-serine dehydratase: BTG_07445, BTG_07450, BTG_28715, BTG_28720; threonine dehydratase: BTG_07880, BTG_11520.
  L-Cystathionine <=> L-Cysteine. L-Cystathionine + H2O <=> L-Cysteine + Ammonia + 2-Oxobutanoate (R01001, EC 4.4.1.1). Catalysed by cystathionine gamma-lyase / homocysteine desulfhydrase: BTG_27215.
  Glycine <=> L-2-Amino-3-oxobutanoic acid. Acetyl-CoA + Glycine <=> CoA + L-2-Amino-3-oxobutanoic acid (R00371, EC 2.3.1.29). Catalysed by glycine C-acetyltransferase: BTG_18055.
  Aminoacetone => Methylglyoxal. Aminoacetone + H2O + Oxygen <=> Methylglyoxal + Ammonia + Hydrogen peroxide (R02529, EC 1.4.3.4). Catalysed by monoamine oxidase: BTG_09870, BTG_10320.
  L-Threonine => 2-Oxobutanoate. L-Threonine <=> 2-Oxobutanoate + Ammonia (R00996, EC 4.3.1.19). Catalysed by threonine dehydratase: BTG_07880, BTG_11520.
  L-Serine <=> D-Serine (R00589, EC 5.1.1.10). Catalysed by amino-acid racemase: BTG_09005, BTG_25100.
  D-Serine <=> Pyruvate. D-Serine <=> Pyruvate + Ammonia (R00221, EC 4.3.1.18). Catalysed by D-serine dehydratase: BTG_11805.
  L-Serine => Phosphatidylserine. CDP-diacylglycerol + L-Serine <=> CMP + Phosphatidylserine (R01800, EC 2.7.8.8). Catalysed by CDP-diacylglycerol---serine O-phosphatidyltransferase: BTG_13660, BTG_16125.
  L-Serine => L-Tryptophan. L-Serine + Indoleglycerol phosphate <=> L-Tryptophan + D-Glyceraldehyde 3-phosphate + H2O (R02722, EC 4.2.1.20). Catalysed by tryptophan synthase alpha chain: trpA (BTG_14550); tryptophan synthase beta chain: BTG_14555.
  D-Glycerate <=> Hydroxypyruvate. D-Glycerate + NAD+ <=> Hydroxypyruvate + NADH + H+ (R01388, EC 1.1.1.81). Catalysed by glyoxylate/hydroxypyruvate/2-ketogluconate reductase: BTG_24370.
  D-Glycerate <=> Hydroxypyruvate. D-Glycerate + NADP+ <=> Hydroxypyruvate + NADPH + H+ (R01392, EC 1.1.1.79, 1.1.1.81). Catalysed by glyoxylate/hydroxypyruvate/2-ketogluconate reductase: BTG_24370.
  D-Glycerate => 2-Phospho-D-glycerate. D-Glycerate + ATP <=> 2-Phospho-D-glycerate + ADP (R08572, EC 2.7.1.165). Catalysed by glycerate 2-kinase: BTG_20140.
  2-Phospho-D-glycerate <=> 3-Phospho-D-glycerate (R01518, EC 5.4.2.11, 5.4.2.12). Catalysed by 2,3-bisphosphoglycerate-dependent phosphoglycerate mutase: BTG_00655, gpmA (BTG_07815), BTG_09625, BTG_12255, BTG_23990; 2,3-bisphosphoglycerate-independent phosphoglycerate mutase: BTG_23055.

## Modules complete in this genome
  Threonine biosynthesis, aspartate => homoserine => threonine (M00018)
  Glycine cleavage system (M00621)
